Path2Models BMID000000142667: genome-scale metabolic model of Belliella baltica (strain DSM 15883 / CIP 108006 / LMG 21964 / BA134)
Generated automatically from KEGG and MetaCyc with the SuBliMinaL Toolbox for the Path2Models project (PMID 24180668). The file also holds 944 placeholder transport steps without genes, one for each metabolite, which are not listed.

The model has 909 reactions, 1830 metabolites and 525 genes. Metabolites by compartment: intracellular 899, extracellular 898, biomass 33.
The model assigns no subsystems; reactions are grouped by the KEGG pathway of their KEGG reaction, so a group may be only a fragment of its pathway. Arrows are two-way because the pipeline did not curate directions.

Subsystems (reactions, genes):
- Purine metabolism: 73, 49
- Pyrimidine metabolism: 63, 47
- Fatty acid biosynthesis: 44, 16
- Arginine and proline metabolism: 40, 31
- Glycolysis / Gluconeogenesis: 32, 36
- Phenylalanine, tyrosine and tryptophan biosynthesis: 30, 23
- Cysteine and methionine metabolism: 28, 25
- Pyruvate metabolism: 27, 31
- Glycine, serine and threonine metabolism: 27, 32
- Amino sugar and nucleotide sugar metabolism: 27, 27
- Citrate cycle (TCA cycle): 25, 26
- Carbon fixation pathways in prokaryotes: 25, 43
- One carbon pool by folate: 25, 15
- Valine, leucine and isoleucine biosynthesis: 25, 14
- Glyoxylate and dicarboxylate metabolism: 24, 22
- Alanine, aspartate and glutamate metabolism: 24, 23
- Aminoacyl-tRNA biosynthesis: 23, 25
- Valine, leucine and isoleucine degradation: 22, 22
- Fatty acid degradation: 22, 10
- Nitrogen metabolism: 22, 18
- Folate biosynthesis: 22, 13
- Methane metabolism: 21, 29
- Carbon fixation in photosynthetic organisms: 19, 21
- Reactions with no subsystem: 19, 31
- Terpenoid backbone biosynthesis: 17, 13
- Pantothenate and CoA biosynthesis: 17, 16
- Porphyrin and chlorophyll metabolism: 17, 17
- Pentose phosphate pathway: 16, 18
- Starch and sucrose metabolism: 16, 16
- Pentose and glucuronate interconversions: 15, 14
- Histidine metabolism: 15, 12
- Fatty acid elongation: 14, 6
- Ubiquinone and other terpenoid-quinone biosynthesis: 14, 10
- Lysine biosynthesis: 14, 15
- Peptidoglycan biosynthesis: 14, 10
- Carotenoid biosynthesis: 14, 2
- Butanoate metabolism: 13, 20
- Phenylalanine metabolism: 13, 12
- Nicotinate and nicotinamide metabolism: 13, 13
- Tryptophan metabolism: 12, 13
- Lipopolysaccharide biosynthesis: 12, 11
- Fructose and mannose metabolism: 11, 12
- Biosynthesis of unsaturated fatty acids: 11, 9
- Glycerophospholipid metabolism: 11, 11
- Glutathione metabolism: 11, 10
- Propanoate metabolism: 10, 14
- Sulfur metabolism: 10, 6
- Galactose metabolism: 9, 10
- Selenocompound metabolism: 9, 11
- Thiamine metabolism: 9, 10
- Riboflavin metabolism: 9, 5
- Vitamin B6 metabolism: 9, 5
- Biotin metabolism: 8, 4
- Lysine degradation: 7, 10
- Chlorocyclohexane and chlorobenzene degradation: 7, 2
- Tyrosine metabolism: 6, 5
- D-Glutamine and D-glutamate metabolism: 6, 9
- Streptomycin biosynthesis: 6, 7
- Cyanoamino acid metabolism: 5, 6
- Glycerolipid metabolism: 5, 6
- C5-Branched dibasic acid metabolism: 5, 8
- Inositol phosphate metabolism: 4, 2
- Benzoate degradation: 4, 6
- Polyketide sugar unit biosynthesis: 4, 4
- Dioxin degradation: 4, 1
- Lipoic acid metabolism: 4, 2
- Ascorbate and aldarate metabolism: 3, 4
- Synthesis and degradation of ketone bodies: 3, 4
- Taurine and hypotaurine metabolism: 3, 9
- Glucosinolate biosynthesis: 3, 3
- Arachidonic acid metabolism: 3, 4
- alpha-Linolenic acid metabolism: 3, 1
- Toluene degradation: 3, 2
- Nitrotoluene degradation: 3, 1
- Phenylpropanoid biosynthesis: 3, 2
- Aminobenzoate degradation: 3, 2
- Styrene degradation: 2, 2
- Novobiocin biosynthesis: 2, 3
- Isoquinoline alkaloid biosynthesis: 2, 2
- Tropane, piperidine and pyridine alkaloid biosynthesis: 2, 2
- Caprolactam degradation: 2, 3
- Fluorobenzoate degradation: 2, 1
- beta-Alanine metabolism: 2, 2
- Phosphonate and phosphinate metabolism: 2, 2
- D-Alanine metabolism: 2, 3
- Chloroalkane and chloroalkene degradation: 2, 1
- Glycosphingolipid biosynthesis - ganglio series: 2, 1
- Glycosaminoglycan degradation: 2, 1
- Biosynthesis of siderophore group nonribosomal peptides: 1, 1
- Benzoxazinoid biosynthesis: 1, 1
- Butirosin and neomycin biosynthesis: 1, 2
- Biosynthesis of vancomycin group antibiotics: 1, 1
- Tetracycline biosynthesis: 1, 4
- Aflatoxin biosynthesis: 1, 4
- Linoleic acid metabolism: 1, 2
- Zeatin biosynthesis: 1, 1
- N-Glycan biosynthesis: 1, 1
- Ethylbenzene degradation: 1, 1
- Steroid hormone biosynthesis: 1, 1
- Penicillin and cephalosporin biosynthesis: 1, 2
- Biosynthesis of ansamycins: 1, 2
- Geraniol degradation: 1, 1
- Xylene degradation: 1, 1

Biomass reaction BIOMASS_REACTION: glycine + L-tyrosine zwitterion + L-aspartate(1-) + L-lysinium(1+) + L-threonine zwitterion + L-isoleucine zwitterion + L-leucine zwitterion + L-valine zwitterion + L-argininium(1+) + L-asparagine zwitterion + glutamate(1-) + L-glutamine zwitterion + L-proline + L-histidine zwitterion + L-alanine zwitterion + L-serine + L-cysteine zwitterion + L-methionine zwitterion + L-phenylalanine + L-tryptophan zwitterion + AMP + GMP(3-) + CMP + UMP(2-) + dAMP + dGMP(2-) + dCMP(2-) + dTMP + glycogen + ATP => ADP + phosphate + biomass